Cardiolipin Biosynthesis CL(i-12:0/i-19:0/i-20:0/a-13:0)[rac] (SMP0525006, PW553093)

Organism: Mus musculus
Category: Metabolite Pathway / Metabolic
Propagated by homology from PW493861

Description:
Cardiolipin (CL) is an important component of the inner mitochondrial membrane where it constitutes about 20% of the total lipid composition. It is essential for the optimal function of numerous enzymes that are involved in mitochondrial energy metabolism (Wikipedia). Cardiolipin biosynthesis occurs mainly in the mitochondria, but there also exists an alternative synthesis route for CDP-diacylglycerol that takes place in the endoplasmic reticulum. This second route may supplement this pathway. All membrane-localized enzymes are coloured dark green in the image. First, dihydroxyacetone phosphate (or glycerone phosphate) from glycolysis is used by the cytosolic enzyme glycerol-3-phosphate dehydrogenase [NAD(+)] to synthesize sn-glycerol 3-phosphate. Second, the mitochondrial outer membrane enzyme glycerol-3-phosphate acyltransferase esterifies an acyl-group to the sn-1 position of sn-glycerol 3-phosphate to form 1-acyl-sn-glycerol 3-phosphate (lysophosphatidic acid or LPA). Third, the enzyme 1-acyl-sn-glycerol-3-phosphate acyltransferase converts LPA into phosphatidic acid (PA or 1,2-diacyl-sn-glycerol 3-phosphate) by esterifying an acyl-group to the sn-2 position of the glycerol backbone. PA is then transferred to the inner mitochondrial membrane to continue cardiolipin synthesis. Fourth, magnesium-dependent phosphatidate cytidylyltransferase catalyzes the conversion of PA into CDP-diacylglycerol. Fifth, CDP-diacylglycerol--glycerol-3-phosphate 3-phosphatidyltransferase synthesizes phosphatidylglycerophosphate (PGP). Sixth, phosphatidylglycerophosphatase and protein-tyrosine phosphatase dephosphorylates PGP to form phosphatidylglycerol (PG). Last, cardiolipin synthase catalyzes the synthesis of cardiolipin by transferring a phosphatidyl group from a second CDP-diacylglycerol to PG. It requires a divalent metal cation cofactor.

Proteins:
Glycerol-3-phosphate dehydrogenase [NAD(+)], cytoplasmic (Gpd1, P13707); Glycerol-3-phosphate dehydrogenase [NAD(+)], cytoplasmic (Gpd1, Q5DTS5); 1-Acyl-sn-glycerol-3-phosphate acyltransferase epsilon (Agpat5, Q9D1E8); 1-acyl-sn-glycerol-3-phosphate acyltransferase epsilon (Agpat5, Q8CGN6); Phosphatidate cytidylyltransferase 2 (Cds2, Q99L43); Phosphatidate cytidylyltransferase 2 (Cds2, Q6NSU1); CDP-diacylglycerol--glycerol-3-phosphate 3-phosphatidyltransferase, mitochondrial (Pgs1, Q8BHF7); CDP-diacylglycerol--glycerol-3-phosphate 3-phosphatidyltransferase, mitochondrial (Pgs1, Q8R4R7); Phosphatidylglycerophosphatase and protein-tyrosine phosphatase 1 (Ptpmt1, Q66GT5); Phosphatidylglycerophosphatase and protein-tyrosine phosphatase 1 (Ptpmt1, Q9D622); Glycerol-3-phosphate acyltransferase; Cardiolipin synthase

Genes in the diagram:
Gpam, Crls1

Metabolites:
CDP-DG(i-12:0/i-19:0); CDP-DG(i-20:0/a-13:0); Coenzyme A; Cytidine monophosphate; Cytidine triphosphate; Dihydroxyacetone phosphate; Glycerol 3-phosphate; Hydrogen Ion; Isododecanoyl-CoA; Isononadecanoyl-CoA; LysoPA(i-12:0/0:0); NAD; NADH; PA(i-12:0/i-19:0); PG(16:0/16:0); PGP(i-12:0/i-19:0); Phosphate; Pyrophosphate; Water

Reactions among these elements:
1. Dihydroxyacetone phosphate + NADH => Glycerol 3-phosphate + NAD; enzyme: Glycerol-3-phosphate dehydrogenase [NAD(+)], cytoplasmic (Gpd1)
2. Isododecanoyl-CoA + Glycerol 3-phosphate => Coenzyme A + LysoPA(i-12:0/0:0); enzyme: Glycerol-3-phosphate acyltransferase
3. LysoPA(i-12:0/0:0) + Isononadecanoyl-CoA => PA(i-12:0/i-19:0) + Coenzyme A; enzyme: 1-Acyl-sn-glycerol-3-phosphate acyltransferase epsilon
4. Cytidine triphosphate + PA(i-12:0/i-19:0) => Pyrophosphate + CDP-DG(i-12:0/i-19:0); enzyme: Phosphatidate cytidylyltransferase 2
5. CDP-DG(i-12:0/i-19:0) + Glycerol 3-phosphate => PGP(i-12:0/i-19:0) + Cytidine monophosphate; enzyme: CDP-diacylglycerol--glycerol-3-phosphate 3-phosphatidyltransferase, mitochondrial

References:
PMID 3027100, PMID 3755721, PMID 3015943, PMID 1721057, PMID 16682971, PMID 16141072